iSynCJ816 (hongzhonglu/AlphaGEM): Galactolipids metabolism
Organism: an organism or community that the file does not name
23 reactions and 2 genes.
The model file names no subsystems; reactions are grouped by the subsystem or pathway that their identifiers have in BiGG, VMH, KEGG or MetaCyc, so a group may be only a fragment of its pathway.

- H2O + 1,2-dioctadec-6-9-12-15-tetraenoyl-sn-glycerol 3-phosphate -> 1,2-Diacyl-sn-glycerol (dioctadec-6-9-12-15-tetraenoyl, n-C18 4) + Phosphate in the cytosol. Phosphatidate phosphatase (n-C18 4), encoded by SGL_RS14980. MetaNetX MNXR102368.
- 1,2-Diacyl-sn-glycerol (dioctadec-6-9-12-15-tetraenoyl, n-C18 4) + UDPgalactose -> H+ + 1,2-Diacyl-3-beta-D-galactosyl-sn-glycerol (n-C18 4) + UDP C9H11N2O12P2 in the cytosol. UDPgalactose 1,2-diacylglycerol 3-beta-D-galactosyltransferase (n-C18 4), encoded by SGL_RS09310. MetaNetX MNXR101522.
- 1,2-Diacyl-3-beta-D-galactosyl-sn-glycerol (n-C18 4) + UDPgalactose -> Digalactosyl-diacylglycerol(n-C18 4) + UDP C9H11N2O12P2 in the cytosol. Digalactosyldiacylglycerol synthase (n-C18 4), encoded by SGL_RS09310. MetaNetX MNXR97273.
- H2O + 1,2-dioctadec-9-enoyl-sn-glycerol 3-phosphate -> 1,2-Diacyl-sn-glycerol (dioctadec-9-enoyl, n-C18 1) + Phosphate in the cytosol. Phosphatidate phosphatase (n-C18 1), encoded by SGL_RS14980. MetaNetX MNXR102364.
- 1,2-Diacyl-sn-glycerol (dioctadec-9-enoyl, n-C18 1) + UDPgalactose -> H+ + 1,2-Diacyl-3-beta-D-galactosyl-sn-glycerol (n-C18 1) + UDP C9H11N2O12P2 in the cytosol. UDPgalactose 1,2-diacylglycerol 3-beta-D-galactosyltransferase (n-C18 1), encoded by SGL_RS09310. MetaNetX MNXR101518.
- 1,2-Diacyl-3-beta-D-galactosyl-sn-glycerol (n-C18 1) + UDPgalactose -> Digalactosyl-diacylglycerol(n-C18 1) + UDP C9H11N2O12P2 in the cytosol. Digalactosyldiacylglycerol synthase (n-C18 1), encoded by SGL_RS09310. MetaNetX MNXR97269.
- H2O + 1,2-dioctadec-9-12-dienoyl-sn-glycerol 3-phosphate -> 1,2-Diacyl-sn-glycerol (dioctadec-9-12-dienoyl, n-C18 2) + Phosphate in the cytosol. Phosphatidate phosphatase (n-C18 2), encoded by SGL_RS14980. MetaNetX MNXR102365.
- 1,2-Diacyl-sn-glycerol (dioctadec-9-12-dienoyl, n-C18 2) + UDPgalactose -> H+ + 1,2-Diacyl-3-beta-D-galactosyl-sn-glycerol (n-C18 2) + UDP C9H11N2O12P2 in the cytosol. UDPgalactose 1,2-diacylglycerol 3-beta-D-galactosyltransferase (n-C18 2), encoded by SGL_RS09310. MetaNetX MNXR101519.
- 1,2-Diacyl-3-beta-D-galactosyl-sn-glycerol (n-C18 2) + UDPgalactose -> Digalactosyl-diacylglycerol(n-C18 2) + UDP C9H11N2O12P2 in the cytosol. Digalactosyldiacylglycerol synthase (n-C18 2), encoded by SGL_RS09310. MetaNetX MNXR97270.
- H2O + 1,2-dioctadec-6-9-12-trienoyl-sn-glycerol 3-phosphate -> 1,2-Diacyl-sn-glycerol (dioctadec-6-9-12-trienoyl, n-C18 3) + Phosphate in the cytosol. Phosphatidate phosphatase (n-C18 3), encoded by SGL_RS14980. MetaNetX MNXR102366.
- 1,2-Diacyl-sn-glycerol (dioctadec-6-9-12-trienoyl, n-C18 3) + UDPgalactose -> H+ + 1,2-Diacyl-3-beta-D-galactosyl-sn-glycerol (n-C18 3) + UDP C9H11N2O12P2 in the cytosol. UDPgalactose 1,2-diacylglycerol 3-beta-D-galactosyltransferase (n-C18 3), encoded by SGL_RS09310. MetaNetX MNXR101520.
- 1,2-Diacyl-3-beta-D-galactosyl-sn-glycerol (n-C18 3) + UDPgalactose -> Digalactosyl-diacylglycerol(n-C18 3) + UDP C9H11N2O12P2 in the cytosol. Digalactosyldiacylglycerol synthase (n-C18 3), encoded by SGL_RS09310. MetaNetX MNXR97271.
- H2O + 1,2-dioctadec-9-12-15-trienoyl-sn-glycerol 3-phosphate -> 1,2-Diacyl-sn-glycerol (dioctadec-9-12-15-trienoyl, n-C18 3) + Phosphate in the cytosol. Phosphatidate phosphatase (n-C18 3), encoded by SGL_RS14980. MetaNetX MNXR102367.
- 1,2-Diacyl-sn-glycerol (dioctadec-9-12-15-trienoyl, n-C18 3) + UDPgalactose -> H+ + 1,2-Diacyl-3-beta-D-galactosyl-sn-glycerol (n-C18 3) + UDP C9H11N2O12P2 in the cytosol. UDPgalactose 1,2-diacylglycerol 3-beta-D-galactosyltransferase (n-C18 3), encoded by SGL_RS09310. MetaNetX MNXR101521.
- 1,2-Diacyl-3-beta-D-galactosyl-sn-glycerol (n-C18 3) + UDPgalactose -> Digalactosyl-diacylglycerol(n-C18 3) + UDP C9H11N2O12P2 in the cytosol. Digalactosyldiacylglycerol synthase (n-C18 3), encoded by SGL_RS09310. MetaNetX MNXR97272.
- 1,2-Diacyl-sn-glycerol (dihexadecanoyl, n-C16:0) + UDPgalactose -> H+ + 1,2-Diacyl-3-beta-D-galactosyl-sn-glycerol (n-C16) + UDP C9H11N2O12P2 in the cytosol. UDPgalactose 1,2-diacylglycerol 3-beta-D-galactosyltransferase (n-C16 0), encoded by SGL_RS09310. MetaNetX MNXR101514.
- 1,2-Diacyl-3-beta-D-galactosyl-sn-glycerol (n-C16) + UDPgalactose -> Digalactosyl-diacylglycerol(n-C16) + UDP C9H11N2O12P2 in the cytosol. Digalactosyldiacylglycerol synthase (n-C16 0), encoded by SGL_RS09310. MetaNetX MNXR97265.
- 1,2-Diacyl-sn-glycerol (dihexadec-9-enoyl, n-C16:1) + UDPgalactose -> H+ + 1,2-Diacyl-3-beta-D-galactosyl-sn-glycerol (n-C16 1) + UDP C9H11N2O12P2 in the cytosol. UDPgalactose 1,2-diacylglycerol 3-beta-D-galactosyltransferase (n-C16 1), encoded by SGL_RS09310. MetaNetX MNXR101515.
- 1,2-Diacyl-3-beta-D-galactosyl-sn-glycerol (n-C16 1) + UDPgalactose -> Digalactosyl-diacylglycerol(n-C16 1) + UDP C9H11N2O12P2 in the cytosol. Digalactosyldiacylglycerol synthase (n-C16 1), encoded by SGL_RS09310. MetaNetX MNXR97266.
- 1,2-Diacyl-sn-glycerol (dioctadecanoyl, n-C18:0) + UDPgalactose -> H+ + 1,2-Diacyl-3-beta-D-galactosyl-sn-glycerol (n-C18 0) + UDP C9H11N2O12P2 in the cytosol. UDPgalactose 1,2-diacylglycerol 3-beta-D-galactosyltransferase (n-C18 0), encoded by SGL_RS09310. MetaNetX MNXR101516.
- 1,2-Diacyl-3-beta-D-galactosyl-sn-glycerol (n-C18 0) + UDPgalactose -> Digalactosyl-diacylglycerol(n-C18 0) + UDP C9H11N2O12P2 in the cytosol. Digalactosyldiacylglycerol synthase (n-C18 0), encoded by SGL_RS09310. MetaNetX MNXR97267.
- 1,2-Diacyl-sn-glycerol (dioctadec-11-enoyl, n-C18:1) + UDPgalactose -> H+ + 1,2-Diacyl-3-beta-D-galactosyl-sn-glycerol (n-C18 1) + UDP C9H11N2O12P2 in the cytosol. UDPgalactose 1,2-diacylglycerol 3-beta-D-galactosyltransferase (n-C18 1), encoded by SGL_RS09310. MetaNetX MNXR101517.
- 1,2-Diacyl-3-beta-D-galactosyl-sn-glycerol (n-C18 1) + UDPgalactose -> Digalactosyl-diacylglycerol(n-C18 1) + UDP C9H11N2O12P2 in the cytosol. Digalactosyldiacylglycerol synthase (n-C18 1), encoded by SGL_RS09310. MetaNetX MNXR97268.